One subsystem of AGORA2 Clostridioides difficile M68, a genome-scale metabolic model of Clostridioides difficile M68, version 2.01: 6 reactions and 5 genes.

1. 4-Aminobenzoate carboxy-lyase
   4-Aminobenzoate + H+ ⇌ Aniline + CO2  (cytosol)
   Genes: CDM68_RS14595

2. 2-Aminobenzoate carboxy-lyase
   anthranilate + H+ ⇌ Aniline + CO2  (cytosol)
   Genes: CDM68_RS14595

3. 4-Nitrophenyl phosphate phosphohydrolase, EC 3.1.3.1, 3.1.3.2, 3.1.3.41
   4-nitrophenyl phosphate(2-) + H2O → H+ + phosphate + 4-Hydroxynitrobenzene, p-Nitrophenol  (cytosol)
   Genes: WP_003432222.1

4. Aryl dialkyl phosphate hydrolase
   Aryl dialkyl phosphate + H2O ⇌ Dialkyl phosphate + H+ + Phenol  (cytosol)
   Genes: WP_021388183.1

5. Dihydrophloroglucinol hydrolase
   Dihydrophloroglucinol + H2O ⇌ 3-Hydroxy-5-oxohexanoate + H+  (cytosol)
   Genes: CDM68_RS17705

6. Mandelonitrile benzaldehyde-lyase
   Benzaldehyde cyanohydrin ⇌ Benzaldehyde + hydrogen cyanide  (cytosol)
   Genes: WP_021388350.1

Genes: CDM68_RS14595, WP_003432222.1, WP_021388183.1, CDM68_RS17705, WP_021388350.1

Subsystem: Aminobenzoate degradation